A KEGG organism pathway
Organism: Lacticaseibacillus paracasei ATCC 334 (Prokaryotes > Bacteria > Bacilli > Lacticaseibacillus)
Genes are placed on KEGG's reference pathway by orthology. The organism may not use every step.
Only part of this genome's gene assignments is listed here.

[Reactions]
  L-Tyrosine => L-Tyrosyl-tRNA(Tyr). ATP + L-Tyrosine + tRNA(Tyr) <=> AMP + Diphosphate + L-Tyrosyl-tRNA(Tyr) (R02918, EC 6.1.1.1). Catalysed by tyrosyl-tRNA synthetase: LSEI_2031.
  L-Alanine => L-Alanyl-tRNA. ATP + L-Alanine + tRNA(Ala) <=> AMP + Diphosphate + L-Alanyl-tRNA (R03038, EC 6.1.1.7). Catalysed by alanyl-tRNA synthetase: LSEI_0784.
  L-Arginine => L-Arginyl-tRNA(Arg). ATP + L-Arginine + tRNA(Arg) <=> AMP + Diphosphate + L-Arginyl-tRNA(Arg) (R03646, EC 6.1.1.19). Catalysed by arginyl-tRNA synthetase: LSEI_1728.
  L-Asparagine => L-Asparaginyl-tRNA(Asn). ATP + L-Asparagine + tRNA(Asn) <=> AMP + Diphosphate + L-Asparaginyl-tRNA(Asn) (R03648, EC 6.1.1.22). Catalysed by asparaginyl-tRNA synthetase: LSEI_1485.
  L-Asparaginyl-tRNA(Asn) => L-Aspartyl-tRNA(Asn). L-Asparaginyl-tRNA(Asn) + L-Glutamate + Orthophosphate + ADP <=> L-Aspartyl-tRNA(Asn) + L-Glutamine + ATP + H2O (R04212, EC 6.3.5.6). Catalysed by aspartyl-tRNA(Asn)/glutamyl-tRNA(Gln) amidotransferase subunit A: LSEI_1058; aspartyl-tRNA(Asn)/glutamyl-tRNA(Gln) amidotransferase subunit B: LSEI_1059; aspartyl-tRNA(Asn)/glutamyl-tRNA(Gln) amidotransferase subunit C: LSEI_1057.
  L-Cysteine => L-Cysteinyl-tRNA(Cys). ATP + L-Cysteine + tRNA(Cys) <=> AMP + Diphosphate + L-Cysteinyl-tRNA(Cys) (R03650, EC 6.1.1.16). Catalysed by cysteinyl-tRNA synthetase: LSEI_2308.
  L-Glutamate => L-Glutamyl-tRNA(Gln). ATP + L-Glutamate + tRNA(Gln) <=> AMP + Diphosphate + L-Glutamyl-tRNA(Gln) (R03651, EC 6.1.1.24). Catalysed by nondiscriminating glutamyl-tRNA synthetase: LSEI_2313.
  Glutaminyl-tRNA => L-Glutamyl-tRNA(Gln). Glutaminyl-tRNA + L-Glutamate + Orthophosphate + ADP <=> L-Glutamyl-tRNA(Gln) + L-Glutamine + ATP + H2O (R03905, EC 6.3.5.7). Catalysed by aspartyl-tRNA(Asn)/glutamyl-tRNA(Gln) amidotransferase subunit A: LSEI_1058; aspartyl-tRNA(Asn)/glutamyl-tRNA(Gln) amidotransferase subunit B: LSEI_1059; aspartyl-tRNA(Asn)/glutamyl-tRNA(Gln) amidotransferase subunit C: LSEI_1057.
  Glycine => Glycyl-tRNA(Gly). ATP + Glycine + tRNA(Gly) <=> AMP + Diphosphate + Glycyl-tRNA(Gly) (R03654, EC 6.1.1.14). Catalysed by glycyl-tRNA synthetase alpha chain: LSEI_1504; glycyl-tRNA synthetase beta chain: LSEI_1503.
  L-Histidine => L-Histidyl-tRNA(His). ATP + L-Histidine + tRNA(His) <=> AMP + Diphosphate + L-Histidyl-tRNA(His) (R03655, EC 6.1.1.21). Catalysed by histidyl-tRNA synthetase: LSEI_1527.
  L-Isoleucine => L-Isoleucyl-tRNA(Ile). ATP + L-Isoleucine + tRNA(Ile) <=> AMP + Diphosphate + L-Isoleucyl-tRNA(Ile) (R03656, EC 6.1.1.5). Catalysed by isoleucyl-tRNA synthetase: LSEI_1280.
  L-Leucine => L-Leucyl-tRNA. ATP + L-Leucine + tRNA(Leu) <=> AMP + Diphosphate + L-Leucyl-tRNA (R03657, EC 6.1.1.4). Catalysed by leucyl-tRNA synthetase: LSEI_0883.
  L-Lysine => L-Lysyl-tRNA. ATP + L-Lysine + tRNA(Lys) <=> AMP + Diphosphate + L-Lysyl-tRNA (R03658, EC 6.1.1.6). Catalysed by lysyl-tRNA synthetase, class II: LSEI_2532.
  L-Methionine => L-Methionyl-tRNA. ATP + L-Methionine + tRNA(Met) <=> AMP + Diphosphate + L-Methionyl-tRNA (R03659, EC 6.1.1.10). Catalysed by methionyl-tRNA synthetase: LSEI_2603.
  L-Methionyl-tRNA + 10-Formyltetrahydrofolate <=> Tetrahydrofolate + N-Formylmethionyl-tRNA (R03940, EC 2.1.2.9). Catalysed by methionyl-tRNA formyltransferase: LSEI_1625.
  L-Phenylalanine => L-Phenylalanyl-tRNA(Phe). ATP + L-Phenylalanine + tRNA(Phe) <=> AMP + Diphosphate + L-Phenylalanyl-tRNA(Phe) (R03660, EC 6.1.1.20). Catalysed by phenylalanyl-tRNA synthetase alpha chain: LSEI_1672; phenylalanyl-tRNA synthetase beta chain: LSEI_1671.
  L-Proline => L-Prolyl-tRNA(Pro). ATP + L-Proline + tRNA(Pro) <=> AMP + Diphosphate + L-Prolyl-tRNA(Pro) (R03661, EC 6.1.1.15). Catalysed by prolyl-tRNA synthetase: LSEI_1579.
  L-Serine => L-Seryl-tRNA(Ser). ATP + L-Serine + tRNA(Ser) <=> AMP + Diphosphate + L-Seryl-tRNA(Ser) (R03662, EC 6.1.1.11). Catalysed by seryl-tRNA synthetase: LSEI_1836.
  L-Threonine => L-Threonyl-tRNA(Thr). ATP + L-Threonine + tRNA(Thr) <=> AMP + Diphosphate + L-Threonyl-tRNA(Thr) (R03663, EC 6.1.1.3). Catalysed by threonyl-tRNA synthetase: LSEI_1703.
  L-Tryptophan => L-Tryptophanyl-tRNA(Trp). ATP + L-Tryptophan + tRNA(Trp) <=> AMP + Diphosphate + L-Tryptophanyl-tRNA(Trp) (R03664, EC 6.1.1.2). Catalysed by tryptophanyl-tRNA synthetase: LSEI_2624.
  L-Valine => L-Valyl-tRNA(Val). ATP + L-Valine + tRNA(Val) <=> AMP + Diphosphate + L-Valyl-tRNA(Val) (R03665, EC 6.1.1.9). Catalysed by valyl-tRNA synthetase: LSEI_1251.
  L-Aspartate => L-Aspartyl-tRNA(Asp). tRNA(Asp) + L-Aspartate + ATP <=> L-Aspartyl-tRNA(Asp) + Diphosphate + AMP (R05577, EC 6.1.1.12). Catalysed by aspartyl-tRNA synthetase: LSEI_1526.
  L-Glutamate => L-Glutamyl-tRNA(Glu). tRNA(Glu) + L-Glutamate + ATP <=> L-Glutamyl-tRNA(Glu) + Diphosphate + AMP (R05578, EC 6.1.1.24). Catalysed by nondiscriminating glutamyl-tRNA synthetase: LSEI_2313.
  L-Serine => L-Seryl-tRNA(Sec). ATP + L-Serine + tRNA(Sec) <=> AMP + Diphosphate + L-Seryl-tRNA(Sec) (R08218, EC 6.1.1.11). Catalysed by seryl-tRNA synthetase: LSEI_1836.
  L-Seryl-tRNA(Sec) => L-Selenocysteinyl-tRNA(Sec). L-Seryl-tRNA(Sec) + Selenophosphoric acid <=> L-Selenocysteinyl-tRNA(Sec) + Orthophosphate (R08219, EC 2.9.1.1). Catalysed by L-seryl-tRNA(Ser) seleniumtransferase: LSEI_2712.

[Other genes on the map]
  LSEI_t1830: tRNA-Asn [K14220]
  LSEI_t0855: tRNA-Cys [K14222]
  LSEI_t0853: tRNA-His [K14226]
  LSEI_t0852: tRNA-Trp [K14235]

This pathway is Aminoacyl-tRNA biosynthesis - Lacticaseibacillus paracasei ATCC 334.
KEGG pathway lca00970
Class: Genetic Information Processing > Translation
